One subsystem of Path2Models BMID000000142364, a genome-scale metabolic model of Helicobacter pylori SNT49: 3 reactions and 3 genes.
The model assigns no subsystems; reactions are grouped by the KEGG pathway of their KEGG reaction, so a group may be only a fragment of its pathway. Arrows are two-way because the pipeline did not curate directions.

1. NAD-dependent threonine 4-phosphate dehydrogenase, EC 1.1.1.262
   2 H(+) + NADH(2-) + (2S)-2-amino-3-oxo-4-(phosphonatooxy)butanoate ⇌ 4-(phosphonooxy)-L-threonine + NAD(+)  (intracellular)
   Genes: HPSNT_07940

2. O-Phospho-4-hydroxy-L-threonine phospho-lyase (adding water), EC 4.2.3.1
   H2O + 4-(phosphonooxy)-L-threonine ⇌ 4-hydroxy-L-threonine + phosphate  (intracellular)
   Genes: HPSNT_00665

3. pyridoxine 5'-phosphate synthase, EC 2.6.99.2
   H(+) + 2 H2O + pyridoxine 5'-phosphate(2-) + phosphate ⇌ 3-ammonio-2-oxopropyl phosphate(1-) + 1-deoxy-D-xylulose 5-phosphate(2-)  (intracellular)
   Genes: HPSNT_07935

Subsystem: Vitamin B6 metabolism